Glutathione metabolism in Treponema succinifaciens (metagenomic species pangenome msp_0905c)
Subsystem of Gut microbiome atlas model msp_0905c, a genome-scale metabolic model of Treponema succinifaciens (metagenomic species pangenome msp_0905c). It holds 4 reactions.
The model file names no subsystems; reactions are grouped by the subsystem or pathway that their identifiers have in BiGG, VMH, KEGG or MetaCyc, so a group may be only a fragment of its pathway.

- NADP + Isocitrate => NADPH + CO2 + 2-Oxoglutarate in the cytosol. Isocitrate:NADP+ oxidoreductase (decarboxylating) (EC 1.1.1.42), no gene assigned.
- H2O + GSH <=> L-Glutamate + Cys-Gly in the cytosol. glutathione hydralase (periplasmic) (EC 2.3.2.2, 3.4.11.4), no gene assigned.
- H2O + Cys-Gly <=> Glycine + L-Cysteine in the cytosol. membrane alanyl aminopeptidase (EC 3.4.11.2, 3.4.11.1, 3.4.11.23, 3.4.13.3), no gene assigned.
- S-Adenosylmethioninamine + Cadaverine => H+ + 5-Methylthioadenosine + Aminopropylcadaverine in the cytosol. S-adenosylmethioninamine:cadaverine 3-aminopropyltransferase (EC 2.5.1.16), no gene assigned.